Path2Models BMID000000142528: Styrene degradation
Organism: Streptococcus suis (strain JS14)
2 reactions and 1 gene.
The model assigns no subsystems; reactions are grouped by the KEGG pathway of their KEGG reaction, so a group may be only a fragment of its pathway. Arrows are two-way because the pipeline did not curate directions.

- H(+) + H2O + 2-phenylacetamide <=> H(+) + NH4(+) + phenylacetate in the intracellular. 2-phenylacetamide amidohydrolase (EC 3.5.1.4), encoded by SSUJS14_0289. KEGG R02540.
- H2O + acrylamide <=> acrylate + NH4(+) in the intracellular. R05551 (EC 3.5.1.4, 3.5.1.49), encoded by SSUJS14_0289. KEGG R05551.